One subsystem of Lactobacillus brevis ATCC 367 (princebaban11-AxcGod/Cognibiota_Insilico), a genome-scale metabolic model of Levilactobacillus brevis ATCC 367: 3 reactions and 6 genes.
The model file names no subsystems; reactions are grouped by the subsystem or pathway that their identifiers have in BiGG, VMH, KEGG or MetaCyc, so a group may be only a fragment of its pathway.

reaction | equation | compartment | EC | gene rule | PMID
L-arabinitol:NADP oxidoreductase | L-arabinitol + NADP+ ⇌ L-arabinose + H+ + NADPH | cytosol | - | 387344.13.peg.1109 or 387344.13.peg.111 or 387344.13.peg.1741 or 387344.13.peg.194 | -
Lacaldehyde reductase (R-propane-1,2-diol forming), NADPH | H+ + (R)-lactaldehyde + NADPH ⇌ (R)-propane-1,2-diol + NADP+ | cytosol | - | 387344.13.peg.1506 | -
L-ribulose-5-phosphate 3-epimerase | L-Ribulose 5-phosphate ⇌ L-Xylulose 5-phosphate | cytosol | - | 387344.13.peg.933 | -

Genes: 387344.13.peg.1109, 387344.13.peg.111, 387344.13.peg.1741, 387344.13.peg.194, 387344.13.peg.1506, 387344.13.peg.933

Subsystem: Pentose and glucuronate interconversions